One subsystem of Pseudomonas_aeruginosa_PAO1_SEED_model (yw595/SEED), a genome-scale metabolic model of Pseudomonas aeruginosa PAO1: 18 reactions and 16 genes.

1. 5-methyltetrahydrofolate:NAD+ oxidoreductase, EC 1.5.1.20
   NAD + 5-Methyltetrahydrofolate ⇌ NADH + H+ + 5-10-Methylenetetrahydrofolate  (cytosol)
   Genes: peg.431

2. 5-methyltetrahydrofolate:NADP+ oxidoreductase, EC 1.5.1.20
   NADP + 5-Methyltetrahydrofolate ⇌ NADPH + H+ + 5-10-Methylenetetrahydrofolate  (cytosol)
   Genes: peg.431

3. L-Homoserine:NADP+ oxidoreductase, EC 1.1.1.3
   NADP + L-Homoserine ⇌ NADPH + H+ + L-Aspartate4-semialdehyde  (cytosol)
   Genes: peg.3735

4. serine O-acetyltransferase, EC 2.3.1.30
   Acetyl-CoA + L-Serine → CoA + O-Acetyl-L-serine  (cytosol)
   Genes: peg.3815

5. O3-Acetyl-L-serine acetate-lyase (adding hydrogen sulfide), EC 2.5.1.65
   H2S + O-Acetyl-L-serine → Acetate + H+ + L-Cysteine  (cytosol)
   Genes: (peg.1062) or (peg.2104) or (peg.2709)

6. O-Acetyl-L-homoserine acetate-lyase (adding methanethiol), EC 2.5.1.49
   H2S2O3 + O-Acetyl-L-homoserine + trdrd ⇌ Acetate + Sulfite + Homocysteine + trdox  (cytosol)
   Genes: (peg.3107) or (peg.5022)

7. cysteine synthase (Thiosulfate), EC 4.2.99.8
   H2S2O3 + O-Acetyl-L-serine + trdrd ⇌ Acetate + Sulfite + L-Cysteine + trdox  (cytosol)
   Genes: (peg.1062) or (peg.2104) or (peg.2709)

8. L-Cysteine L-homocysteine-lyase (deaminating), EC 4.4.1.1
   H2O + L-Cysteine → NH3 + Pyruvate + H2S  (cytosol)
   Genes: peg.401

9. O-Acetyl-L-homoserine acetate-lyase (adding methanethiol), EC 2.5.1.49
   H2S + O-Acetyl-L-homoserine → Acetate + H+ + Homocysteine  (cytosol)
   Genes: (peg.3107) or (peg.5022)

10. 5-Methyltetrahydropteroyltri-L-glutamate:L-homocysteine, EC 2.1.1.14
   Homocysteine + 5-Methyltetrahydropteroyltri-L-glutamate ⇌ L-Methionine + Tetrahydropteroyltri-L-glutamate  (cytosol)
   Genes: peg.1927

11. ATP:L-methione S-adenosyltransferase, EC 2.5.1.6
   H2O + ATP + L-Methionine → Phosphate + PPi + S-Adenosyl-L-methionine  (cytosol)
   Genes: peg.547

12. 5-Methyltetrahydrofolate:L-homocysteine S-methyltransferase, EC 2.1.1.14
   Homocysteine + 5-Methyltetrahydrofolate ⇌ L-Methionine + Tetrahydrofolate  (cytosol)
   Genes: peg.1844

13. L-Serine hydro-lyase (adding homocysteine), EC 4.2.1.22
   L-Serine + Homocysteine ⇌ H2O + Cystathionine  (cytosol)
   Genes: peg.400

14. L-Cystathionine Lysteine-lyase (deaminating), EC 4.4.1.1
   H2O + Cystathionine → NH3 + L-Cysteine + 2-Oxobutyrate  (cytosol)
   Genes: peg.401

15. O-Succinyl-L-homoserine succinate-lyase (adding cysteine), EC 2.5.1.48
   H2S + O-Succinyl-L-homoserine ⇌ Succinate + H+ + Homocysteine  (cytosol)
   Genes: (peg.3107) or (peg.5022)

16. S-Adenosyl-L-homocysteine hydrolase, EC 3.3.1.1
   H2O + S-Adenosyl-homocysteine ⇌ Homocysteine + Adenosine  (cytosol)
   Genes: peg.433

17. ATP:L-homoserine O-phosphotransferase, EC 2.7.1.39
   ATP + L-Homoserine ⇌ ADP + O-Phospho-L-homoserine  (cytosol)
   Genes: peg.5492

18. Acetyl-CoA:L-homoserine O-acetyltransferase, EC 2.3.1.31
   Acetyl-CoA + L-Homoserine → CoA + O-Acetyl-L-homoserine  (cytosol)
   Genes: peg.391

Genes: peg.3107, peg.5022, peg.431, peg.1927, peg.3735, peg.3815, peg.401, peg.1062, peg.2104, peg.2709, peg.5492, peg.391, peg.547, peg.400, peg.433, peg.1844

Subsystem: Methionine Biosynthesis